One subsystem of Lahtvee2016 - Automatically generated model for S. cerevisiae - etoh20_3 (BioModels MODEL1511100002), a genome-scale metabolic model of Saccharomyces cerevisiae: 55 reactions.

1. Adenylate kinase cytosolic, EC 2.7.4.3
   AMP + ATP <=> 2 ADP  (cytosol)

2. Adenylate kinase cytosolic, EC 2.7.4.3
   AMP + GTP <=> ADP + GDP  (cytosol)

3. AMP deaminase, EC 3.5.4.6
   AMP + H2O => D-ribose 5-phosphate + adenine  (cytosol)

4. Adenosine deaminase, EC 3.5.4.4
   adenine + H2O => hypoxanthine + NH3  (cytosol)

5. Hypoxanthine-guanine phosphoribosyltransferase, EC 2.4.2.8
   5-phospho-alpha-D-ribose 1-diphosphate + hypoxanthine => IMP + diphosphate  (cytosol)

6. Purine nucleoside phosphorylase, EC 2.4.2.1
   deoxyinosine + phosphate <=> 2-deoxyribose 1-phosphate + hypoxanthine  (cytosol)

7. Purine nucleoside phosphorylase, EC 2.4.2.1
   deoxyadenosine + phosphate <=> 2-deoxyribose 1-phosphate + adenine  (cytosol)

8. Purine nucleoside phosphorylase, EC 2.4.2.1
   deoxyguanosine + phosphate <=> 2-deoxyribose 1-phosphate + guanine  (cytosol)

9. Hypoxanthine-guanine phosphoribosyltransferase, EC 2.4.2.8
   5-phospho-alpha-D-ribose 1-diphosphate + guanine => GMP + diphosphate  (cytosol)

10. 5'-nucleotidase, EC 3.1.3.5
   GMP + H2O => guanosine + phosphate  (cytosol)

11. Purine nucleoside phosphorylase, EC 2.4.2.1
   alpha-D-ribose 1-phosphate + guanine <=> guanosine + phosphate  (cytosol)

12. Guanosine kinase, EC 2.7.1.73
   guanosine + ATP => GMP + ADP  (cytosol)

13. Adenine phosphoribosyltransferase 1, EC 2.4.2.7
   5-phospho-alpha-D-ribose 1-diphosphate + adenine => AMP + diphosphate  (cytosol)

14. Purine nucleoside phosphorylase, EC 2.4.2.1
   alpha-D-ribose 1-phosphate + adenine <=> adenosine + phosphate  (cytosol)

15. Adenosine deaminase, EC 3.5.4.4
   adenosine + H2O => inosine + NH3  (cytosol)

16. Purine nucleoside phosphorylase, EC 2.4.2.1
   alpha-D-ribose 1-phosphate + hypoxanthine <=> inosine + phosphate  (cytosol)

17. Inosine kinase, EC 2.7.1.73
   inosine + ATP => IMP + ADP  (cytosol)

18. Adenosine kinase, EC 2.7.1.20
   adenosine + ATP => AMP + ADP  (cytosol)

19. CMP glycosylase, EC 3.2.2.10
   CMP + H2O => cytosine + D-ribose 5-phosphate  (cytosol)

20. Ribonucleoside-diphosphate reductase large chain 1, EC 1.17.4.1
   ADP + reduced thioredoxin => dADP + H2O + oxidized thioredoxin  (cytosol)

21. Adenylate kinase, dAMP kinase, EC 2.7.4.11
   dAMP + ATP <=> ADP + dADP  (cytosol)

22. Nucleoside diphosphate kinase, EC 2.7.4.6
   dADP + ATP <=> ADP + dATP  (cytosol)

23. Ribonucleoside-diphosphate reductase large chain 1, EC 1.17.4.1
   GDP + reduced thioredoxin => dGDP + H2O + oxidized thioredoxin  (cytosol)

24. Nucleoside diphosphate kinase, EC 2.7.4.6
   dGDP + ATP <=> ADP + dGTP  (cytosol)

25. Nucleoside triphosphatase, EC 3.6.1.-
   dGTP + 3 H2O => deoxyguanosine + 3 phosphate  (cytosol)

26. Ribonucleoside-diphosphate reductase large chain 1, EC 1.17.4.1
   CDP + reduced thioredoxin => dCDP + H2O + oxidized thioredoxin  (cytosol)

27. Nucleoside diphosphate kinase, EC 2.7.4.6
   ATP + dCDP <=> ADP + dCTP  (cytosol)

28. Ribonucleoside-diphosphate reductase large chain 1, EC 1.17.4.1
   UDP + reduced thioredoxin => dUDP + H2O + oxidized thioredoxin  (cytosol)

29. Uridylate kinase, EC 2.7.4.-
   ATP + dUMP <=> ADP + dUDP  (cytosol)

30. Nucleoside diphosphate kinase, EC 2.7.4.6
   ATP + dUDP <=> ADP + dUTP  (cytosol)

31. Ribonucleoside-diphosphate reductase large chain 2, EC 1.17.4.1
   ADP + reduced thioredoxin => dADP + H2O + oxidized thioredoxin  (cytosol)

32. 5'-nucleotidase, EC 3.1.3.5
   dUMP + H2O => deoxyuridine + phosphate  (cytosol)

33. 5'-nucleotidase, EC 3.1.3.5
   dTMP + H2O => thymidine + phosphate  (cytosol)

34. 5'-nucleotidase, EC 3.1.3.5
   dAMP + H2O => deoxyadenosine + phosphate  (cytosol)

35. Adenosine deaminase, EC 3.5.4.4
   deoxyadenosine + H2O => deoxyinosine + NH3  (cytosol)

36. 5'-nucleotidase, EC 3.1.3.5
   dGMP + H2O => deoxyguanosine + phosphate  (cytosol)

37. 5'-nucleotidase, EC 3.1.3.5
   dCMP + H2O => deoxycytidine + phosphate  (cytosol)

38. 5'-nucleotidase, EC 3.1.3.5
   AMP + H2O => adenosine + phosphate  (cytosol)

39. Uridine phosphorylase, EC 2.4.2.3
   uridine + phosphate <=> uracil + alpha-D-ribose 1-phosphate  (cytosol)

40. Purine nucleoside phosphorylase, EC 2.4.2.1
   alpha-D-ribose 1-phosphate + xanthine <=> xanthosine + phosphate  (cytosol)

41. Nucleoside triphosphatase, EC 3.6.1.-
   GTP + 3 H2O => guanosine + 3 phosphate  (cytosol)

42. Ribonucleoside-triphosphate reductase, EC 1.17.4.2
   ATP + reduced thioredoxin => dATP + H2O + oxidized thioredoxin  (cytosol)

43. Ribonucleoside-triphosphate reductase, EC 1.17.4.2
   GTP + reduced thioredoxin => dGTP + H2O + oxidized thioredoxin  (cytosol)

44. Xanthine phosphoribosyltransferase 1, EC 2.4.2.-
   5-phospho-alpha-D-ribose 1-diphosphate + xanthine => xanthosine 5'-phosphate + diphosphate  (cytosol)

45. 5'-nucleotidase, EC 3.1.3.5
   xanthosine 5'-phosphate + H2O => xanthosine + phosphate  (cytosol)

46. Nucleoside diphosphate kinase, EC 2.7.4.6
   ATP + UDP <=> ADP + UTP  (cytosol)

47. Ribonucleoside-triphosphate reductase, EC 1.17.4.2
   UTP + reduced thioredoxin => dUTP + H2O + oxidized thioredoxin  (cytosol)

48. Nucleoside diphosphate kinase, EC 2.7.4.6
   ATP + CDP <=> ADP + CTP  (cytosol)

49. Ribonucleoside-triphosphate reductase, EC 1.17.4.2
   CTP + reduced thioredoxin => dCTP + H2O + oxidized thioredoxin  (cytosol)

50. Nucleoside diphosphate kinase, EC 2.7.4.6
   dTDP + ATP <=> ADP + dTTP  (cytosol)

51. Nucleoside diphosphate kinase, EC 2.7.4.6
   GDP + ATP <=> ADP + GTP  (cytosol)

52. Adenylate kinase 2, EC 2.7.4.3
   AMP + ATP <=> 2 ADP  (mitochondria)

53. Adenylate kinase 2, EC 2.7.4.3
   AMP + GTP <=> ADP + GDP  (mitochondria)

54. Adenylate kinase cytosolic, EC 2.7.4.3
   AMP + ITP <=> IDP + ADP  (cytosol)

55. Nucleoside diphosphate kinase, EC 2.7.4.6
   IDP + ATP <=> ITP + ADP  (cytosol)

Subsystem: Salvage pathways